One subsystem of EMBL GEMs Atopobium rimae ATCC 49626, a genome-scale metabolic model of Atopobium rimae ATCC 49626: 5 reactions and 5 genes.
The model file names no subsystems; reactions are grouped by the subsystem or pathway that their identifiers have in BiGG, VMH, KEGG or MetaCyc, so a group may be only a fragment of its pathway.

1. Malate synthase, EC 2.3.3.9
   Acetyl-CoA + Glyoxylate + H2O => CoA + H+ + L-Malate  (cytosol)

2. Malic enzyme (NAD), EC 1.1.1.39
   L-Malate + NAD+ => CO2 + NADH + Pyruvate  (cytosol)
   Genes: ATORI0001_RS02560 [WP_003148579_1]

3. Inorganic diphosphatase, EC 3.6.1.1
   H2O + Diphosphate => H+ + 2 Phosphate  (cytosol)
   Genes: mazG [WP_003149189_1] or ATORI0001_RS04330 [WP_003149301_1] or ATORI0001_RS05270 [WP_003150093_1]

4. Inorganic triphosphatase, EC 3.6.1.25
   H2O + Inorganic triphosphate => H+ + Phosphate + Diphosphate  (cytosol)
   Genes: ATORI0001_RS04330 [WP_003149301_1]

5. Phosphoenolpyruvate carboxylase, EC 4.1.1.31
   CO2 + H2O + Phosphoenolpyruvate => H+ + Oxaloacetate + Phosphate  (cytosol)
   Genes: ATORI0001_RS06610 [WP_003150370_1]

Subsystem: Anaplerotic Reactions